Arachidonic acid metabolism in Homo sapiens
Subsystem of NCI_H226 (SysBioChalmers/EnzymeConstrained_humanModels), a genome-scale metabolic model of Homo sapiens. It holds 69 reactions and 49 genes.

1. HMR_0931, EC 1.14.14.1
   arachidonate + H+ + NADPH + O2 => 7-HETE + H2O + NADP+  (cytosol)
   Genes: CYP1B1 or CYP2U1 or CYP2S1 or CYP3A7-CYP3A51P

2. HMR_0932, EC 1.14.14.1
   arachidonate + H+ + NADPH + O2 => 8-HETE + H2O + NADP+  (cytosol)
   Genes: CYP1B1 or CYP2U1 or CYP2S1 or CYP3A7-CYP3A51P

3. HMR_0933, EC 1.14.14.1
   arachidonate + H+ + NADPH + O2 => 9-HETE + H2O + NADP+  (cytosol)
   Genes: CYP1B1 or CYP2U1 or CYP2S1 or CYP3A7-CYP3A51P

4. HMR_0934, EC 1.14.14.1
   arachidonate + H+ + NADPH + O2 => 10-HETE + H2O + NADP+  (cytosol)
   Genes: CYP1B1 or CYP2U1 or CYP2S1 or CYP3A7-CYP3A51P

5. HMR_0935, EC 1.14.14.1
   arachidonate + H+ + NADPH + O2 => 11-HETE + H2O + NADP+  (cytosol)
   Genes: CYP1B1 or CYP2U1 or CYP2S1 or CYP3A7-CYP3A51P

6. HMR_0936, EC 1.14.14.1
   arachidonate + H+ + NADPH + O2 => 13-HETE + H2O + NADP+  (cytosol)
   Genes: CYP1B1 or CYP2U1 or CYP2S1 or CYP3A7-CYP3A51P

7. HMR_0937, EC 1.14.14.1
   arachidonate + H+ + NADPH + O2 => 16(R)-HETE + H2O + NADP+  (cytosol)
   Genes: CYP1B1 or CYP2U1 or CYP2S1

8. HMR_0938, EC 1.14.14.1
   arachidonate + H+ + NADPH + O2 => 17-HETE + H2O + NADP+  (cytosol)
   Genes: CYP1B1 or CYP2U1 or CYP2S1 or CYP3A7-CYP3A51P

9. HMR_0939, EC 1.14.14.1
   arachidonate + H+ + NADPH + O2 => 18-HETE + H2O + NADP+  (cytosol)
   Genes: CYP1B1 or CYP2U1 or CYP2S1 or CYP3A7-CYP3A51P

10. HMR_0940, EC 1.14.14.1
   arachidonate + H+ + NADPH + O2 => 19(S)-HETE + H2O + NADP+  (cytosol)
   Genes: CYP1B1 or CYP2U1 or CYP2S1

11. Unspecific Monooxygenase (HMR_0942), EC 1.14.14.1
   arachidonate + H+ + NADPH + O2 => 5,6-EET + H2O + NADP+  (cytosol)
   Genes: CYP1B1 or CYP2U1 or CYP2S1

12. HMR_0945, EC 3.3.2.9, 3.3.2.10
   5,6-EET + H2O => 5,6-DHET  (cytosol)
   Genes: EPHX2 or EPHX1

13. HMR_0943, EC 1.14.14.1
   arachidonate + FADH2 + O2 => 5,6-EET + FAD + H2O  (cytosol)
   Genes: CYP1B1 or CYP2U1 or CYP2S1 or CYP3A7-CYP3A51P
   Evidence: PMID 8651708

14. HMR_0944, EC 1.14.14.1
   arachidonate + FADH2 + O2 => 5,6-EET + FAD + H2O  (endoplasmic reticulum)
   Genes: CYP1B1 or CYP2U1 or CYP2S1 or CYP3A7-CYP3A51P
   Evidence: PMID 8651708

15. Unspecific Monooxygenase (HMR_0946), EC 1.14.14.1
   arachidonate + H+ + NADPH + O2 => 8,9-EET + H2O + NADP+  (cytosol)
   Genes: CYP1B1 or CYP2U1 or CYP2S1

16. HMR_0949, EC 3.3.2.9, 3.3.2.10
   8,9-EET + H2O => 8,9-DHET  (cytosol)
   Genes: EPHX2 or EPHX1

17. HMR_0947, EC 1.14.14.1
   arachidonate + FADH2 + O2 => 8,9-EET + FAD + H2O  (cytosol)
   Genes: CYP1B1 or CYP2U1 or CYP2S1 or CYP3A7-CYP3A51P
   Evidence: PMID 8651708

18. HMR_0948, EC 1.14.14.1
   arachidonate + FADH2 + O2 => 8,9-EET + FAD + H2O  (endoplasmic reticulum)
   Genes: CYP1B1 or CYP2U1 or CYP2S1 or CYP3A7-CYP3A51P
   Evidence: PMID 8651708

19. HMR 0950 (HMR_0950), EC 1.14.14.1
   arachidonate + H+ + NADPH + O2 => 11,12-EET + H2O + NADP+  (cytosol)
   Genes: CYP1B1 or CYP2U1 or CYP2S1

20. HMR_0953, EC 3.3.2.9, 3.3.2.10
   11,12-EET + H2O => 11,12-DHET  (cytosol)
   Genes: EPHX2 or EPHX1

21. HMR_1065, EC 1.1.1.35, 1.3.3.6, 2.3.1.154, 2.3.1.16, 3.1.2.2, 4.2.1.17, 5.1.99.4, 6.2.1.-
   11,12-EET + ATP + CoA + H+ + 2 H2O + NAD+ + O2 => 9,10-epoxy-(6Z,12Z)-octadecadienoic acid + acetyl-CoA + AMP + H2O2 + NADH + PPi  (cytosol)
   Genes: ACAA1 or HSD17B10 or HADHA or ACOX3 or ACOT7 or ACOT8 or ACOT2 or ECHS1 or SLC27A1 or HSD17B4 or HADHB or HADH or SLC27A3 or AASDH or ACOX1 or ACSF2 or SLC27A4 or ACAA2 or ACSF3 or ACOT1 or AMACR

22. HMR_1066, EC 1.1.1.35, 1.3.3.6, 2.3.1.154, 2.3.1.16, 3.1.2.2, 4.2.1.17, 5.1.99.4, 6.2.1.-
   9,10-epoxy-(6Z,12Z)-octadecadienoic acid + ATP + CoA + 2 H2O + NAD+ + O2 => 7,8-epoxy-(4Z,10Z)-hexadecadienoic acid + acetyl-CoA + AMP + H+ + H2O2 + NADH + PPi  (cytosol)
   Genes: ACAA1 or HSD17B10 or HADHA or ACOX3 or ACOT7 or ACOT8 or ACOT2 or ECHS1 or SLC27A1 or HSD17B4 or HADHB or HADH or SLC27A3 or AASDH or ACOX1 or ACSF2 or SLC27A4 or ACAA2 or ACSF3 or ACOT1 or AMACR

23. HMR_1067, EC 1.1.1.35, 1.3.3.6, 2.3.1.154, 2.3.1.16, 3.1.2.2, 4.2.1.17, 5.1.99.4, 6.2.1.-
   7,8-epoxy-(4Z,10Z)-hexadecadienoic acid + ATP + CoA + H+ + 2 H2O + NAD+ + O2 => 5,6-epoxy-(8Z)-tetradecenoic acid + acetyl-CoA + AMP + H2O2 + NADH + PPi  (cytosol)
   Genes: ACAA1 or HSD17B10 or HADHA or ACOX3 or ACOT7 or ACOT8 or ACOT2 or ECHS1 or SLC27A1 or HSD17B4 or HADHB or HADH or SLC27A3 or AASDH or ACOX1 or ACSF2 or SLC27A4 or ACAA2 or ACSF3 or ACOT1 or AMACR

24. HMR_0951, EC 1.14.14.1
   arachidonate + FADH2 + O2 => 11,12-EET + FAD + H2O  (cytosol)
   Genes: CYP1B1 or CYP2U1 or CYP2S1 or CYP3A7-CYP3A51P
   Evidence: PMID 8651708

25. HMR 0954 (HMR_0954), EC 1.14.14.1
   arachidonate + H+ + NADPH + O2 => 14,15-EET + H2O + NADP+  (cytosol)
   Genes: CYP1B1 or CYP2U1 or CYP2S1

26. HMR_0957, EC 3.3.2.9, 3.3.2.10
   14,15-EET + H2O => 14,15-DHET  (cytosol)
   Genes: EPHX2 or EPHX1

27. HMR_1068, EC 1.1.1.35, 1.3.3.6, 2.3.1.154, 2.3.1.16, 3.1.2.2, 4.2.1.17, 5.1.99.4, 6.2.1.-
   14,15-EET + ATP + CoA + H+ + 2 H2O + NAD+ + O2 => 12,13-epoxy-(6Z,9Z)-octadecadienoic acid + acetyl-CoA + AMP + H2O2 + NADH + PPi  (cytosol)
   Genes: ACAA1 or HSD17B10 or HADHA or ACOX3 or ACOT7 or ACOT8 or ACOT2 or ECHS1 or SLC27A1 or HSD17B4 or HADHB or HADH or SLC27A3 or AASDH or ACOX1 or ACSF2 or SLC27A4 or ACAA2 or ACSF3 or ACOT1 or AMACR

28. HMR_1069, EC 1.1.1.35, 1.3.3.6, 2.3.1.154, 2.3.1.16, 3.1.2.2, 4.2.1.17, 5.1.99.4, 6.2.1.-
   12,13-epoxy-(6Z,9Z)-octadecadienoic acid + ATP + CoA + 2 H2O + NAD+ + O2 => 10,11-epoxy-(4Z,7Z)-hexadecadienoic acid + acetyl-CoA + AMP + 2 H+ + H2O2 + NADH + PPi  (cytosol)
   Genes: ACAA1 or HSD17B10 or HADHA or ACOX3 or ACOT7 or ACOT8 or ACOT2 or ECHS1 or SLC27A1 or HSD17B4 or HADHB or HADH or SLC27A3 or AASDH or ACOX1 or ACSF2 or SLC27A4 or ACAA2 or ACSF3 or ACOT1 or AMACR

29. HMR_1070, EC 1.1.1.35, 1.3.3.6, 2.3.1.154, 2.3.1.16, 3.1.2.2, 4.2.1.17, 5.1.99.4, 6.2.1.-
   10,11-epoxy-(4Z,7Z)-hexadecadienoic acid + ATP + CoA + H+ + 2 H2O + NAD+ + O2 => 8,9-epoxy-(5Z)-tetradecenoic acid + acetyl-CoA + AMP + H2O2 + NADH + PPi  (cytosol)
   Genes: ACAA1 or HSD17B10 or HADHA or ACOX3 or ACOT7 or ACOT8 or ACOT2 or ECHS1 or SLC27A1 or HSD17B4 or HADHB or HADH or SLC27A3 or AASDH or ACOX1 or ACSF2 or SLC27A4 or ACAA2 or ACSF3 or ACOT1 or AMACR

30. HMR_0955, EC 1.14.14.1
   arachidonate + FADH2 + O2 => 14,15-EET + FAD + H2O  (cytosol)
   Genes: CYP1B1 or CYP2U1 or CYP2S1 or CYP3A7-CYP3A51P
   Evidence: PMID 8651708

31. HMR_0956, EC 1.14.14.1
   arachidonate + FADH2 + O2 => 14,15-EET + FAD + H2O  (endoplasmic reticulum)
   Genes: CYP1B1 or CYP2U1 or CYP2S1 or CYP3A7-CYP3A51P
   Evidence: PMID 8651708

32. Glutathione Peroxidase (HMR_0960), EC 1.11.1.9
   5(S)-HPETE + 2 GSH => 5(S)-HETE + GSSG + H2O  (cytosol)
   Genes: PRDX6 or GPX8 or GPX4 or GPX3 or GPX1

33. HMR_0971, EC 1.13.11.34
   5(S)-HETE + 2 H+ + O2 => 5,15-DiHETE + H2O  (cytosol)
   Genes: ALOX5
   Evidence: PMID 1326548, 7929234

34. HMR_0973, EC 1.1.1.184
   5(S)-HETE + NADP+ <=> 5-oxo-ETE + H+ + NADPH  (cytosol)
   Genes: DHRS4 or CBR1 or CBR3
   Evidence: PMID 1326548, 7929234

35. Glutathione Peroxidase (HMR_0963), EC 1.11.1.9
   5(S)-HPETE + 2 GSH => 5(S)-HETE + GSSG + H2O  (mitochondria)
   Genes: PRDX6 or GPX8 or GPX4 or GPX3 or GPX1

36. Carbonyl Reductase (NADPH) (RE3476M), EC 1.1.1.184
   5(S)-HETE + NADP+ <=> H+ + NADPH + 5-oxo-ETE  (mitochondria)
   Genes: DHRS4
   Evidence: PMID 1326548, 7929234

37. Arachidonate 12-Lipoxygenase (RE3526M), EC 1.13.11.31
   O2 + 2 5-oxo-ETE => 2 5-oxo-12-HETE  (mitochondria)
   Evidence: PMID 1326548, 7929234

38. Carbonyl Reductase (NADPH) (RE3470M), EC 1.1.1.184
   leukotriene B4 + NADP+ <=> H+ + NADPH + 5-oxo-12-HETE  (mitochondria)
   Genes: DHRS4
   Evidence: PMID 1326548, 7929234

39. Carbonyl Reductase (NADPH) (HMR_0980), EC 1.1.1.184
   5,12-DiHETE + NADP+ <=> 5-oxo-12-HETE + H+ + NADPH  (cytosol)
   Genes: DHRS4 or CBR1 or CBR3
   Evidence: PMID 7929234, 1326548

40. Carbonyl Reductase (NADPH) (RE3470C), EC 1.1.1.184
   leukotriene B4 + NADP+ <=> 5-oxo-12-HETE + H+ + NADPH  (cytosol)
   Genes: CBR1 or CBR3
   Evidence: PMID 1326548, 7929234

41. HMR_0992, EC 1.14.14.1
   11,12,15-THETA <=> 15H-11,12-EETA + H2O  (cytosol)
   Genes: CYP1B1 or CYP2U1 or CYP2S1

42. HMR_0991, EC 1.14.14.1
   15(S)-HPETE <=> 15H-11,12-EETA  (cytosol)
   Genes: CYP1B1 or CYP2U1 or CYP2S1

43. HMR_0994, EC 1.14.14.1
   11,14,15-THETA <=> 11h-14,15-EETA + H2O  (cytosol)
   Genes: CYP1B1 or CYP2U1 or CYP2S1

44. HMR_0993, EC 1.14.14.1
   11h-14,15-EETA <=> 15(S)-HPETE  (cytosol)
   Genes: CYP1B1 or CYP2U1 or CYP2S1

45. HMR_1002, EC 3.3.2.9, 3.3.2.10
   (5S,6S)-epoxy-(15R)-hydroxy-ETE + H2O <=> 15-epi-lipoxin A4  (cytosol)
   Genes: EPHX2 or EPHX1
   Evidence: PMID 11323741, 9870464

46. HMR_1003, EC 3.3.2.9, 3.3.2.10
   (5S,6S)-epoxy-(15R)-hydroxy-ETE + H2O <=> 15-epi-lipoxin A4  (peroxisome)
   Genes: EPHX2 or EPHX1
   Evidence: PMID 11323741, 9870464

47. HMR_1004, EC 3.3.2.9, 3.3.2.10
   (5S,6S)-epoxy-(15R)-hydroxy-ETE + H2O <=> 15-epi-lipoxin A4  (endoplasmic reticulum)
   Genes: EPHX2 or EPHX1
   Evidence: PMID 11323741, 9870464

48. HMR_1006, EC 3.3.2.9, 3.3.2.10
   (5S,6S)-epoxy-(15R)-hydroxy-ETE + H2O <=> 15-epi-lipoxin B4  (cytosol)
   Genes: EPHX2 or EPHX1
   Evidence: PMID 11323741, 9870464

49. HMR_1007, EC 3.3.2.9, 3.3.2.10
   (5S,6S)-epoxy-(15R)-hydroxy-ETE + H2O <=> 15-epi-lipoxin B4  (peroxisome)
   Genes: EPHX2 or EPHX1
   Evidence: PMID 11323741, 9870464

50. HMR_1008, EC 3.3.2.9, 3.3.2.10
   (5S,6S)-epoxy-(15R)-hydroxy-ETE + H2O <=> 15-epi-lipoxin B4  (endoplasmic reticulum)
   Genes: EPHX2 or EPHX1
   Evidence: PMID 11323741, 9870464

51. HMR_1020, EC 3.3.2.9, 3.3.2.10
   5,6-epoxytetraene + H2O <=> lipoxin B4  (cytosol)
   Genes: EPHX2 or EPHX1
   Evidence: PMID 11323741, 9870464

52. HMR_1021, EC 3.3.2.9, 3.3.2.10
   5,6-epoxytetraene + H2O <=> lipoxin B4  (nucleus)
   Genes: EPHX2 or EPHX1
   Evidence: PMID 11323741, 9870464

53. HMR_1022, EC 3.3.2.9, 3.3.2.10
   5,6-epoxytetraene + H2O <=> lipoxin B4  (endoplasmic reticulum)
   Genes: EPHX2 or EPHX1
   Evidence: PMID 11323741, 9870464

54. HMR_1023, EC 3.3.2.9, 3.3.2.10
   5,6-epoxytetraene + H2O <=> lipoxin B4  (peroxisome)
   Genes: EPHX2 or EPHX1
   Evidence: PMID 11323741, 9870464

55. HMR_1025, EC 3.3.2.9, 3.3.2.10
   5,6-epoxytetraene + H2O <=> lipoxin A4  (cytosol)
   Genes: EPHX2 or EPHX1
   Evidence: PMID 9870464, 11323741

56. HMR_1026, EC 3.3.2.9, 3.3.2.10
   5,6-epoxytetraene + H2O <=> lipoxin A4  (nucleus)
   Genes: EPHX2 or EPHX1
   Evidence: PMID 9870464, 11323741

57. HMR_1027, EC 3.3.2.9, 3.3.2.10
   5,6-epoxytetraene + H2O <=> lipoxin A4  (endoplasmic reticulum)
   Genes: EPHX2 or EPHX1
   Evidence: PMID 9870464, 11323741

58. HMR_1028, EC 3.3.2.9, 3.3.2.10
   5,6-epoxytetraene + H2O <=> lipoxin A4  (peroxisome)
   Genes: EPHX2 or EPHX1
   Evidence: PMID 9870464, 11323741

59. HMR_1043, EC 1.11.1.9
   12(S)-HPETE <=> hepoxilin A3  (cytosol)
   Genes: PRDX6 or GPX8 or GPX4 or GPX3 or GPX1
   Evidence: PMID 9837935, 3942774, 2377602, 10224163

60. HMR_1050, EC 2.5.1.18
   GSH + hepoxilin A3 <=> hepoxilin A3-c  (cytosol)
   Genes: GSTP1 or GSTZ1 or GSTM3 or MGST3 or PTGES or GSTO1 or GSTM4 or GSTK1
   Evidence: PMID 9755286

61. HMR_1055, EC 3.3.2.9, 3.3.2.10
   H2O + hepoxilin A3 <=> trioxilin A3  (cytosol)
   Genes: EPHX2 or EPHX1
   Evidence: PMID 3942774

62. HMR_1045, EC 1.11.1.9
   12(S)-HPETE <=> hepoxilin A3  (extracellular)
   Genes: PRDX6 or GPX8 or GPX4 or GPX3 or GPX1
   Evidence: PMID 9837935, 3942774, 2377602, 10224163

63. HMR_1048, EC 1.11.1.9
   12(S)-HPETE <=> hepoxilin A3  (peroxisome)
   Genes: PRDX6 or GPX8 or GPX4 or GPX3 or GPX1
   Evidence: PMID 9837935, 3942774, 2377602, 10224163

64. HMR_1054, EC 2.5.1.18
   GSH + hepoxilin A3 <=> hepoxilin A3-c  (peroxisome)
   Genes: GSTP1 or GSTZ1 or GSTM3 or MGST3 or PTGES or GSTO1 or GSTM4 or GSTK1
   Evidence: PMID 9755286

65. HMR_1058, EC 3.3.2.9, 3.3.2.10
   H2O + hepoxilin A3 <=> trioxilin A3  (peroxisome)
   Genes: EPHX2 or EPHX1
   Evidence: PMID 3942774

66. HMR_1049, EC 1.11.1.9
   12(S)-HPETE <=> hepoxilin A3  (endoplasmic reticulum)
   Genes: PRDX6 or GPX8 or GPX4 or GPX3 or GPX1
   Evidence: PMID 9837935, 3942774, 2377602, 10224163

67. HMR_1057, EC 3.3.2.9, 3.3.2.10
   H2O + hepoxilin A3 <=> trioxilin A3  (endoplasmic reticulum)
   Genes: EPHX2 or EPHX1
   Evidence: PMID 3942774

68. HMR_1074, EC 1.3.1.-
   12(S)-HETE + H+ + NADH <=> 12-hetre + NAD+  (cytosol)
   Genes: PTGR1 or HSD17B12

69. HMR_3015, EC 3.1.2.2, 3.1.2.22
   arachidonyl-CoA + H2O => arachidonate + CoA + H+  (peroxisome)
   Genes: ACOT7 or ACOT2 or PPT1 or ACOT1 or PPT2 or EGFL8
   Evidence: PMID 10092594, 6151837